AGORA2 Streptococcus mutans TCI 96: Citric acid cycle
Organism: Streptococcus mutans TCI 96
13 reactions and 14 genes.

reaction | equation | compartment | EC | gene rule | PMID
ATP-Citrate Lyase | ATP + Citrate + CoA => Acetyl-CoA + ADP + Oxaloacetate + phosphate | cytosol | 2.3.3.8, 4.1.3.6 | WP_019323811.1 | -
Oxaloacetate synthase, reversible | Citrate + CoA + H+ <=> Acetyl-CoA + H2O + Oxaloacetate | cytosol | 2.3.3.1, 2.3.3.3, 4.1.3.7 | K5M_RS0102845 or (K5M_RS0105825 or I6L88_RS02730) | -
Malate Dehydrogenase | L-malate + NAD+ <=> H+ + NADH + Oxaloacetate | cytosol | 1.1.1.299, 1.1.1.37 | WP_002263594.1 or WP_002263594.1 | -
ITP oxaloacetate carboxy lyase adding ITP phosphoenolpyruvate forming, irreversible | ITP(3-) + Oxaloacetate => CO2 + IDP(3-) + Phosphoenolpyruvate | cytosol | - | K5M_RS0104625 or coaC | -
phosphoenolpyruvate carboxykinase | ATP + Oxaloacetate => ADP + CO2 + Phosphoenolpyruvate | cytosol | 4.1.1.49 | K5M_RS0105845 | -
aconitase (half-reaction A, Citrate hydro-lyase) | Citrate <=> cis-Aconitate + H2O | cytosol | 4.2.1.3 | unknown gene and (WP_019323547.1 or K5M_RS0102840) | -
aconitase (half-reaction B, Isocitrate hydro-lyase) | cis-Aconitate + H2O <=> Isocitrate | cytosol | 4.2.1.3 | (K5M_RS0102840 or WP_019323547.1) and unknown gene | -
isocitrate dehydrogenase NAD | Isocitrate + NAD+ <=> 2-Oxoglutarate + CO2 + NADH | cytosol | 1.1.1.41 | - | -
isocitrate dehydrogenase (NADP) | Isocitrate + NADP+ <=> 2-Oxoglutarate + CO2 + NADPH | cytosol | 1.1.1.42 | - | -
Citrate Lyase | Citrate => Acetate + Oxaloacetate | cytosol | 4.1.3.6 | K5M_RS0104410 or K5M_RS0104415 or K5M_RS0104405 | -
fumarate reductase | 2-Demethylmenaquinol 8 + Fumarate => 2-Demethylmenaquinone 8 + Succinate | cytosol | 1.3.99.1 | - | -
fumarate reductase | Fumarate + Ubiquinol-8 => Ubiquinone-8 + Succinate | cytosol | 1.3.99.1 | - | -
malic enzyme (NAD) | L-malate + NAD+ => CO2 + NADH + Pyruvate | cytosol | 1.1.1.38 | K5M_RS0100540 | -

Genes: WP_019323811.1, WP_019323547.1, K5M_RS0102840, K5M_RS0104410, K5M_RS0104415, K5M_RS0104405, WP_002263594.1, K5M_RS0100540, K5M_RS0104625, coaC, K5M_RS0102845, K5M_RS0105825, I6L88_RS02730, K5M_RS0105845